A KEGG organism pathway
Organism: Vibrio anguillarum M3 (Prokaryotes > Bacteria > other Gammaproteobacteria > Vibrio)
Derived from the reference map by orthology, which does not show that the pathway is active here.

[Reaction sequence 1 (genes listed for only part of it)]
Step 1: Triacylglycerol => 1,2-Diacyl-sn-glycerol. Triacylglycerol + H2O <=> 1,2-Diacyl-sn-glycerol + Fatty acid (R02250, EC 3.1.1.3). Catalysed by triacylglycerol lipase: N175_18120.
Step 2: 1,2-Diacyl-sn-glycerol => 1-Acylglycerol. 1,2-Diacyl-sn-glycerol + H2O <=> 1-Acylglycerol + Fatty acid (R02687, EC 3.1.1.3). Catalysed by triacylglycerol lipase: N175_18120.
Step 3: 1-Acylglycerol => Glycerol. Reaction R01351. No gene is listed for this step.

[Further reactions]
  sn-Glycerol 3-phosphate => 1-Acyl-sn-glycerol 3-phosphate. sn-Glycerol 3-phosphate + Acyl-CoA <=> 1-Acyl-sn-glycerol 3-phosphate + CoA (R00851, EC 2.3.1.15). Catalysed by glycerol-3-phosphate O-acyltransferase: N175_00510.
  1-Acyl-sn-glycerol 3-phosphate => Phosphatidate. Phosphatidate + CoA <=> 1-Acyl-sn-glycerol 3-phosphate + Acyl-CoA (R02241, EC 2.3.1.51). Catalysed by 1-acyl-sn-glycerol-3-phosphate acyltransferase: N175_03430.
  Glycerol => sn-Glycerol 3-phosphate. ATP + Glycerol <=> ADP + sn-Glycerol 3-phosphate (R00847, EC 2.7.1.30). Catalysed by glycerol kinase: glpK (N175_15365).
  Acyl phosphate + sn-Glycerol 3-phosphate => 1-Acyl-sn-glycerol 3-phosphate. Acyl phosphate + sn-Glycerol 3-phosphate <=> 1-Acyl-sn-glycerol 3-phosphate + Orthophosphate (R12241, EC 2.3.1.275). Catalysed by acyl phosphate:glycerol-3-phosphate acyltransferase: N175_13040.
  1,2-Diacyl-sn-glycerol => Phosphatidate. ATP + 1,2-Diacyl-sn-glycerol <=> ADP + Phosphatidate (R02240, EC 2.7.1.107). Catalysed by diacylglycerol kinase (ATP): N175_08830, N175_15855.
  Digalactosyl-diacylglycerol => 1,2-Diacyl-3-beta-D-galactosyl-sn-glycerol. Digalactosyl-diacylglycerol + H2O <=> 1,2-Diacyl-3-beta-D-galactosyl-sn-glycerol + D-Galactose (R04470, EC 3.2.1.22). Catalysed by alpha-galactosidase: N175_09275.
  1,2-Diacyl-sn-glycerol => 1,2-Diacyl-3-alpha-D-glucosyl-sn-glycerol. UDP-glucose + 1,2-Diacyl-sn-glycerol <=> UDP + 1,2-Diacyl-3-alpha-D-glucosyl-sn-glycerol (R10850, EC 2.4.1.337). Catalysed by 1,2-diacylglycerol 3-alpha-glucosyltransferase: N175_10950.
  D-Glycerate => 2-Phospho-D-glycerate. D-Glycerate + ATP <=> 2-Phospho-D-glycerate + ADP (R08572, EC 2.7.1.165). Catalysed by glycerate 2-kinase: N175_12625.
  Acyl-[acyl-carrier protein] => Acyl phosphate. Acyl-[acyl-carrier protein] + Orthophosphate <=> Acyl phosphate + Acyl-carrier protein (R12240, EC 2.3.1.274). Catalysed by phosphate acyltransferase: N175_05865.

[Compounds on the reference map, across all species]
UDP-glucose; Acyl-CoA; sn-Glycerol 3-phosphate; D-Glucose 1-phosphate; Glycerone phosphate; Glycerol; Fatty acid; Acyl-[acyl-carrier protein]; Glycerone; 3-Phospho-D-glycerate; D-Glycerate; Phosphatidate; Triacylglycerol; D-Glyceraldehyde; 2-Phospho-D-glycerate; 1,2-Diacyl-sn-glycerol; 1-Acyl-sn-glycerol 3-phosphate; 3-Hydroxypropanal; 1-Acylglycerol; Acyl phosphate; Propane-1,3-diol; 1,2-Diacyl-3-beta-D-galactosyl-sn-glycerol; 3-D-Glucosyl-1,2-diacylglycerol; 2-Acyl-3-O-(beta-D-galactosyl)-sn-glycerol; 1,2-Diacyl-3-[3-(alpha-D-N-acetylneuraminyl)-beta-D-galactosyl]-sn-glycerol; 3-beta-D-Galactosyl-sn-glycerol; Digalactosyl-diacylglycerol; Acyl1-monogalactosyl-diacylglycerol; Diglucosyldiacylglycerol; Glycerophosphoglycoglycerolipid; Lipoteichoic acid; 1,2-Diacyl-3-alpha-D-glucosyl-sn-glycerol; alpha-Kojibiosyldiacylglycerol; UDP-6-sulfoquinovose; Sulfoquinovosyldiacylglycerol; Glycerophosphoglycoglycerolipid; Lipoteichoic acid; 1,2-Diacyl-3-O-[beta-D-galactosyl-(1->6)-beta-D-galactosyl]-sn-glycerol

The pathway described above: Glycerolipid metabolism - Vibrio anguillarum M3
KEGG pathway lag00561
Class: Metabolism > Lipid metabolism

[Related pathways]
  Glycolysis / Gluconeogenesis; Fatty acid degradation; Glycerophospholipid metabolism
